aerobicrespiration--electrondonorII in an organism or community that the file does not name
Subsystem of PlantCoreMetabolism v2.0.0 (cropsinsilico/tissue-specific-FBA-models), a genome-scale metabolic model of an organism or community that the file does not name. It holds 8 reactions.

- 5 H+ [mitochondrion] + UBIQUINONE [mitochondrion innermembrane interacting with cristal space] + NADH [mitochondrion] => NAD [mitochondrion] + 4 H+ [mitochondrial intermembrane space] + UBIQUINOL [mitochondrion innermembrane interacting with cristal space]. NADH-DEHYDROG-A-RXN:NADH dehydrogenase (ubiquinone) (EC 1.6.5.3), no gene assigned.
- UBIQUINONE [mitochondrion innermembrane interacting with inter membrane space] + NADH [mitochondrion] + 5 H+ [mitochondrion] => 4 H+ [cytoplasm] + NAD [mitochondrion] + UBIQUINOL [mitochondrion innermembrane interacting with inter membrane space]. NADH-DEHYDROG-A-RXN:NADH dehydrogenase (ubiquinone) (EC 1.6.5.3), no gene assigned.
- Succinate [mitochondrion] + UBIQUINONE [mitochondrion innermembrane interacting with cristal space] => UBIQUINOL [mitochondrion innermembrane interacting with cristal space] + Fumarate [mitochondrion]. SUCCINATE-DEHYDROGENASE-UBIQUINONE-RXN:Succinate dehydrogenase (ubiquinone) (EC 1.3.5.1), no gene assigned.
- UBIQUINONE [mitochondrion innermembrane interacting with inter membrane space] + Succinate [mitochondrion] => Fumarate [mitochondrion] + UBIQUINOL [mitochondrion innermembrane interacting with inter membrane space]. SUCCINATE-DEHYDROGENASE-UBIQUINONE-RXN:Succinate dehydrogenase (ubiquinone) (EC 1.3.5.1), no gene assigned.
- 4 Cytochromes C Reduced [mitochondrion innermembrane interacting with inter membrane space] + 8 H+ [mitochondrion] + OXYGEN-MOLECULE [mitochondrion] => 2 H2O [mitochondrion] + 4 H+ [cytoplasm] + 4 Cytochromes C Oxidized [mitochondrion innermembrane interacting with inter membrane space]. CYTOCHROME-C-OXIDASE-RXN:Cytochrome-c oxidase (EC 1.9.3.1), no gene assigned.
- 2 H+ [mitochondrion] + UBIQUINOL [mitochondrion innermembrane interacting with inter membrane space] + 2 Cytochromes C Oxidized [mitochondrion innermembrane interacting with inter membrane space] => 2 Cytochromes C Reduced [mitochondrion innermembrane interacting with inter membrane space] + UBIQUINONE [mitochondrion innermembrane interacting with inter membrane space] + 4 H+ [cytoplasm]. 1.10.2.2-RXN:Ubiquinol--cytochrome c reductase, no gene assigned.
- 8 H+ [mitochondrion] + 4 Cytochromes C Reduced [mitochondrion innermembrane interacting with cristal space] + OXYGEN-MOLECULE [mitochondrion] => 2 H2O [mitochondrion] + 4 Cytochromes C Oxidized [mitochondrion innermembrane interacting with cristal space] + 4 H+ [mitochondrial intermembrane space]. CYTOCHROME-C-OXIDASE-RXN:Cytochrome-c oxidase (EC 1.9.3.1), no gene assigned.
- 2 H+ [mitochondrion] + 2 Cytochromes C Oxidized [mitochondrion innermembrane interacting with cristal space] + UBIQUINOL [mitochondrion innermembrane interacting with cristal space] => 2 Cytochromes C Reduced [mitochondrion innermembrane interacting with cristal space] + UBIQUINONE [mitochondrion innermembrane interacting with cristal space] + 4 H+ [mitochondrial intermembrane space]. 1.10.2.2-RXN:Ubiquinol--cytochrome c reductase, no gene assigned.